Model Exported from COBRA Toolbox (Bhagyasri20/Bhagya-sri_projects): Androgen and estrogen synthesis and metabolism
Organism: Homo sapiens
15 reactions and 45 genes.

- Oxygen + H+ + NADPH + Estrone => H2O + NADP+ + 16Alpha-Hydroxyestrone in the endoplasmic_reticulum. Unspecific Monooxygenase (EC 1.14.14.1), encoded by CYP1A1 or CYP1A2 or CYP2E1 or CYP3A4 or CYP2C8 or CYP2D6 or CYP2A6 or CYP19A1 or CYP2C9 or CYP4B1 or CYP2B6 or CYP3A5 or CYP2A7 or CYP3A7 or CYP2F1 or CYP2C18 or CYP2J2 or CYP4F8 or CYP1B1 or CYP2A13 or CYP4Z1 or CYP4X1 or CYP2S1 or CYP3A43 or CYP4F11 or CYP4F12. PMID 10337002, 12038704.
- 3'-Phosphoadenylyl Sulfate + 17Alpha-Hydroxypregnenolone => H+ + Adenosine 3,5-Bismonophosphate + 17Alpha-Hydroxypregnenolone Sulfate in the cytoplasm. Alcohol Sulfotransferase (EC 2.8.2.2), encoded by SULT2B1. PMID 1606923, 10049998.
- NAD+ + 3Beta-Hydroxyandrost-5-En-17-One => H+ + NADH + Androst-5-Ene-3,17-Dione in the cytoplasm. 3Beta-Hydroxy-Delta5-Steroid Dehydrogenase (EC 1.1.1.145), encoded by HSD3B1 or HSD3B2.
- H+ + NAD+ + Androst-5-Ene-3,17-Dione => NADH + Androst-4-Ene-3,17-Dione in the cytoplasm. Steroid Delta-Isomerase (EC 5.3.3.1), encoded by HSD3B1 or HSD3B2. PMID 2243100, 9536209.
- H+ + NADPH + Androst-4-Ene-3,17-Dione <=> NADP+ + 5Alpha-Androstane-3,17-Dione in the cytoplasm. Delta4-3-Oxosteroid 5Beta-Reductase (EC 1.3.1.3, 1.3.99.6), encoded by AKR1D1.
- H+ + NADH + 5Alpha-Androstane-3,17-Dione => NAD+ + Androsterone in the cytoplasm. 3 (Or 17)Alpha-Hydroxysteroid Dehydrogenase (EC 1.1.1.209, 1.1.1.213, 1.1.1.50), encoded by AKR1C2 or AKR1C1 or AKR1C3 or AKR1C4.
- H+ + Androsterone + Sulfate <=> H2O + Androsterone Sulfate in the cytoplasm. Steryl-Sulfatase (EC 3.1.6.2), encoded by STS. PMID 2969800. IT - fixed proton
- H+ + NADPH + 5Alpha-Androstane-3,17-Dione => NADP+ + Androsterone in the cytoplasm. 3 (Or 17)Alpha-Hydroxysteroid Dehydrogenase (EC 1.1.1.209, 1.1.1.213, 1.1.1.50), encoded by AKR1C2 or AKR1C1 or AKR1C3 or AKR1C4.
- NAD+ + 3Beta-Hydroxyandrost-5-En-17-One => H+ + NADH + Androst-5-Ene-3,17-Dione in the endoplasmic_reticulum. 3Beta-Hydroxy-Delta5-Steroid Dehydrogenase (EC 1.1.1.145), encoded by HSD3B1 or HSD3B2.
- H+ + NAD+ + Androst-5-Ene-3,17-Dione => NADH + Androst-4-Ene-3,17-Dione in the endoplasmic_reticulum. Steroid Delta-Isomerase (EC 5.3.3.1), encoded by HSD3B1 or HSD3B2. PMID 2243100, 9536209.
- H+ + NADPH + Testosterone => NADP+ + 17Beta-Hydroxy-5Alpha-Androstan-3-One in the cytoplasm. 3-Oxo-5Alpha-Steroid 4-Dehydrogenase (NADP+) (EC 1.3.1.22), encoded by SRD5A2 or SRD5A3 or SRD5A1. PMID 2339109, 1944596, 9208814, 17986282, 9536209.
- H+ + 17Beta-Hydroxy-5Alpha-Androstan-3-One + Sulfate <=> H2O + 5Alpha-Dihydrotestosterone Sulfate in the cytoplasm. Steryl-Sulfatase (EC 3.1.6.2), encoded by STS. PMID 11886493. IT - fixed proton
- Oxygen + 2 H+ + Testosterone => H2O + W Hydroxy Testosterone in the cytoplasm. Unspecific Monooxygenase (EC 1.14.14.1), encoded by CYP3A43 or CYP2D6 or CYP3A5 or CYP2C18 or CYP2E1 or CYP2J2 or CYP19A1 or CYP1B1 or CYP2C9 or CYP2C8 or CYP1A1 or CYP1A2 or CYP4B1 or CYP2U1 or CYP3A4 or CYP3A7 or CYP2C19 or CYP2S1 or CYP4F11 or CYP4Z1 or CYP4F12 or CYP4X1 or CYP4F8 or CYP2B6 or CYP2F1 or CYP2A13 or CYP2A7 or CYP2A6.
- 2 H2O + 17Beta-Estradiol-3,4-Semiquinone <=> Hydrogen Peroxide + 4-Hydroxyestradiol in the cytoplasm. Peroxidase (EC 1.11.1.7, 1.11.1.8, 1.11.2.2), encoded by MPO or TPO or PRDX6 or LPO or EPX.
- 2 H2O + 17Beta-Estradiol-3,4-Semiquinone <=> Hydrogen Peroxide + 4-Hydroxyestradiol in the lysosome. Peroxidase (EC 1.11.1.7, 1.11.1.8, 1.11.2.2), encoded by MPO or TPO or PRDX6 or LPO or EPX.

Genes: CYP1A1, CYP1A2, CYP2E1, CYP3A4, CYP2C8, CYP2D6, CYP2A6, CYP19A1, CYP2C9, CYP4B1, CYP2B6, CYP3A5, CYP2A7, CYP3A7, CYP2F1, CYP2C18, CYP2J2, CYP4F8, CYP1B1, CYP2A13, CYP4Z1, CYP4X1, CYP2S1, CYP3A43, CYP4F11, CYP4F12, STS, SULT2B1, HSD3B1, HSD3B2, SRD5A2, SRD5A3, SRD5A1, AKR1D1, AKR1C2, AKR1C1, AKR1C3, AKR1C4, CYP2U1, CYP2C19, MPO, TPO, PRDX6, LPO, EPX